Glycolysis / Gluconeogenesis in Burkholderia gladioli
Subsystem of Burkholderia.gladioli_13_model (LanCong07/maize), a genome-scale metabolic model of Burkholderia gladioli. It holds 4 reactions and 1 gene.
The model file names no subsystems; reactions are grouped by the subsystem or pathway that their identifiers have in BiGG, VMH, KEGG or MetaCyc, so a group may be only a fragment of its pathway.

- D-Glycerate 2-phosphate <-> H2O + Phosphoenolpyruvate in the cytosol. Enolase (EC 4.2.1.11), no gene assigned.
- Coenzyme A + Nicotinamide adenine dinucleotide + Pyruvate -> Acetyl-CoA + CO2 + Nicotinamide adenine dinucleotide - reduced in the cytosol. Pyruvate dehydrogenase (EC 1.2.1.51, 1.2.4.1, 1.8.1.4, 2.3.1.12), encoded by bin2_fa_13.
- D-Glucose 6-phosphate <-> D-Fructose 6-phosphate in the cytosol. Glucose-6-phosphate isomerase (EC 5.3.1.9), no gene assigned.
- D-Fructose 6-phosphate <-> Dihydroxyacetone + Glyceraldehyde 3-phosphate in the cytosol. Fructose 6-phosphate aldolase (EC 4.1.2), no gene assigned.